Base excision repair - Halomonas sp. KO116
KEGG pathway hak03410
Organism: Halomonas sp. KO116 (Prokaryotes > Bacteria > other Gammaproteobacteria > Halomonas)
The steps and any description are KEGG's general ones. This genome's genes are matched to them by orthology.
Class: Genetic Information Processing > Replication and repair

Base excision repair (BER) is the predominant DNA damage repair pathway for the processing of small base lesions, derived from oxidation and alkylation damages. BER is normally defined as DNA repair initiated by lesion-specific DNA glycosylases and completed by either of the two sub-pathways: short-patch BER where only one nucleotide is replaced and long-patch BER where 2-13 nucleotides are replaced. Each sub-pathway of BER relies on the formation of protein complexes that assemble at the site of the DNA lesion and facilitate repair in a coordinated fashion. This process of complex formation appears to provide an increase in specificity and efficiency to the BER pathway, thereby facilitating the maintenance of genome integrity by preventing the accumulation of highly toxic repair intermediates.

Genes
  KO116_00053: exodeoxyribonuclease III Xth [K01142; EC 3.1.11.2]
  KO116_02600: exodeoxyribonuclease III [K01142; EC 3.1.11.2]
  KO116_02493: endonuclease 4 [K01151; EC 3.1.21.2]
  KO116_00713: DNA-3-methyladenine glycosylase I [K01246; EC 3.2.2.20]
  KO116_00095: DNA-3-methyladenine glycosylase II [K01247; EC 3.2.2.21]
  KO116_03557: DNA ligase [K01972; EC 6.5.1.2]
  KO116_04243: NAD-dependent DNA ligase adenylation [K01972; EC 6.5.1.2]
  KO116_00992: DNA polymerase I [K02335; EC 2.7.7.7]
  KO116_00968: A/G-specific adenine glycosylase [K03575; EC 3.2.2.31]
  KO116_02019: Uracil-DNA glycosylase [K03648; EC 3.2.2.27]
  KO116_03610: 3-methyladenine DNA glycosylase [K03652; EC 3.2.2.21]
  KO116_02275: DNA-(apurinic or apyrimidinic site) lyase [K05522; EC 3.2.2.-, 4.2.99.18]
  KO116_03806: Formamidopyrimidine-DNA glycosylase [K10563; EC 3.2.2.23, 4.2.99.18]
  KO116_02398: endonuclease III [K10773; EC 3.2.2.-, 4.2.99.18]
  KO116_00711: Uracil-DNA glycosylase superfamily [K21929; EC 3.2.2.27]
